AGORA2 Corynebacterium glucuronolyticum ATCC 51867: genome-scale metabolic model of Corynebacterium glucuronolyticum ATCC 51867 (version 2.01)
AGORA2 reconstructs the metabolism of human-associated microbes: drafts from KBase/ModelSEED refined with the DEMETER pipeline (Heinken et al. 2023, PMID 36658342).

The model has 1937 reactions, 1679 metabolites and 719 genes. Metabolites by compartment: cytosol 1254, extracellular space 425.

Subsystems (reactions, genes):
- Exchange/demand reaction: 439, 99
- Transport, extracellular: 438, 76
- Drug metabolism: 171, 2
- Glycerophospholipid metabolism: 133, 18
- Fatty acid synthesis: 81, 6
- Nucleotide interconversion: 62, 33
- Cell wall biosynthesis: 56, 20
- Vitamin B12 metabolism: 31, 28
- Folate metabolism: 28, 19
- Valine, leucine, and isoleucine metabolism: 26, 19
- Glycolysis/gluconeogenesis: 23, 25
- Pentose phosphate pathway: 19, 24
- Methionine and cysteine metabolism: 18, 17
- Peptide metabolism: 18, 5
- Arginine and proline metabolism: 17, 22
- Citric acid cycle: 17, 14
- Terpenoid backbone biosynthesis: 17, 9
- Glycine, serine, alanine, and threonine metabolism: 15, 20
- Histidine metabolism: 15, 19
- Vitamin B2 metabolism: 14, 11
- Aminosugar metabolism: 13, 12
- Starch and sucrose metabolism: 13, 10
- Reactions with no subsystem: 13, 35
- NAD metabolism: 13, 12
- Purine synthesis: 12, 13
- CoA synthesis: 11, 9
- Propanoate metabolism: 11, 15
- Pyruvate metabolism: 11, 14
- Phenylalanine metabolism: 11, 16
- Lysine metabolism: 10, 10
- Pyrimidine synthesis: 10, 15
- Heme synthesis: 10, 10
- Purine catabolism: 9, 10
- Pentose and glucuronate interconversions: 9, 11
- Alanine and aspartate metabolism: 9, 9
- Tryptophan metabolism: 9, 9
- Fructose and mannose metabolism: 9, 11
- Vitamin B6 metabolism: 8, 8
- Pyrimidine catabolism: 8, 6
- Ubiquinone and other terpenoid-quinone biosynthesis: 7, 8
- Thiamine metabolism: 7, 9
- Tyrosine metabolism: 6, 7
- Urea cycle: 6, 5
- Biotin metabolism: 6, 6
- Sulfur metabolism: 6, 8
- Glutamate metabolism: 5, 6
- Butanoate metabolism: 5, 7
- Galactose metabolism: 5, 6
- Nucleotide salvage pathway: 4, 6
- Cholesterol metabolism: 3, 2
- Inositol phosphate metabolism: 3, 1
- ROS detoxification: 3, 4
- Unassigned: 3, 2
- Beta-alanine metabolism: 2, 2
- Oxidative phosphorylation: 2, 4
- Glyoxylate and dicarboxylate metabolism: 2, 3
- Nucleotide sugar metabolism: 2, 2
- tRNA Charging: 2, 2
- Miscellaneous: 2, 2
- Squalene and cholesterol synthesis: 2, 3
- Lipopolysaccharide biosynthesis: 2, 2
- Benzoate degradation: 2, 2
- Aminobenzoate degradation: 1, 2
- Methane metabolism: 1, 1
- Glutathione metabolism: 1, 5
- Ascorbate and aldarate metabolism: 1, 1
- Tetrahydrobiopterin metabolism: 1, 1
- Fatty acid oxidation: 1, 1
- O-glycan degradation: 1, 1
- Aminophosphonate metabolism: 1, 1
- Plant polysaccharide degradation: 1, 2
- Bile acid synthesis: 1, 1
- Lipoate metabolism: 1, 1
- Others: 1, 1
- CoA catabolism: 1, 1

Biomass reaction biomass226: 0.0079397 10-Formyltetrahydrofolate + 0.0079397 2-Demethylmenaquinone 8 + 0.0079397 5-Methyltetrahydrofolate + 0.0079397 acyl carrier protein + 0.0018061 Peptidoglycan polymer (n subunits) + 0.0079397 Adenosylcobalamin + 0.0018061 Anteisoheptadecanoyllipoteichoic acid (n=24), linked, unsubstituted + 0.0018061 Anteisoheptadecanoyllipoteichoic acid (n=24), linked, N-acetyl-D-glucosamine + 0.0018061 Anteisoheptadecanoyllipoteichoic acid (n=24), linked, D-alanine substituted + 0.0018061 Anteisoheptadecanoyllipoteichoic acid (n=24), linked, glucose substituted + 0.26756 L-alanine + 0.0079397 S-Adenosyl-L-methionine + 0.1934 L-arginine + 0.14833 L-asparagine + 0.14833 L-aspartate + 41.2914 ATP + 0.0079397 calcium(2+) + 0.0079397 Chloride + 0.0085871 cardiolipin (tetraoctadecanoyl, n-C18:0) + 0.0085871 cardiolipin (14-methyl-hexadecanoyl, anteiso-C17) + 0.0085871 cardiolipin (15-methyl-hexadecanoyl, iso-C17) + 0.0079397 Coenzyme A + 0.0079397 Co2+ + 0.026124 CTP + 0.0079397 Cu2+ + 0.056954 L-cysteine + 0.011111 dATP + 0.01576 dCTP + 0.01576 dGTP + DNA replication + 0.011111 dTTP + 0.0079397 Flavin adenine dinucleotide oxidized + 0.0079397 Fe2+ + 0.0079397 Fe3+ + 0.26101 L-glutamine + 0.26101 L-glutamate + 0.40933 Glycine + 0.0018061 glycerol teichoic acid (n=45), linked, unsubstituted + 0.0018061 glycerol teichoic acid (n=45), linked, D-ala substituted + 0.0018061 glycerol teichoic acid (n=45), linked, glucose substituted + 0.0079397 Reduced glutathione + 0.042403 GTP + 41.257 proton + 0.081948 L-histidine + 0.0018061 Isoheptadecanoyllipoteichoic acid (n=24), linked, unsubstituted + 0.0018061 Isoheptadecanoyllipoteichoic acid (n=24), linked, N-acetyl-D-glucosamine + 0.0018061 Isoheptadecanoyllipoteichoic acid (n=24), linked, D-alanine substituted + 0.0018061 Isoheptadecanoyllipoteichoic acid (n=24), linked, glucose substituted + 0.27043 L-isoleucine + 0.0079397 potassium + 0.34746 L-leucine + 0.3237 L-lysine + 0.1135 L-methionine + 0.0079397 magnesium + 0.0079397 Mn2+ + 0.0079397 Menaquinone 8 + 0.0079397 Nicotinamide adenine dinucleotide + 0.0079397 Nicotinamide adenine dinucleotide phosphate + 0.0085871 phosphatidylethanolamine (dioctadecanoyl, n-C18:0) + 0.0085871 Phosphatidylethanolamine (14-methyl-hexadecanoyl, anteiso-C17) + 0.0085871 Phosphatidylethanolamine (15-methyl-hexadecanoyl, iso-C17) + 0.0085871 Phosphatidylglycerol (dioctadecanoyl, n-C18:0) + 0.0085871 Phosphatidylglycerol (14-methyl-hexadecanoyl, anteiso-C17) + 0.0085871 Phosphatidylglycerol (15-methyl-hexadecanoyl, iso-C17) + 0.17619 L-phenylalanine + 0.0079397 Protoheme + 0.16103 L-proline + Protein biosynthesis + 0.0079397 Putrescine + 0.0079397 Pyridoxal 5-phosphate + 0.0079397 Ubiquinone-8 + 0.0079397 Riboflavin + RNA transcription + 0.21675 L-serine + 0.0079397 Siroheme + 0.0079397 sulfate + 0.0079397 Spermidine + 0.0018061 Stearoyllipoteichoic acid (n=24), linked, unsubstituted + 0.0018061 Stearoyllipoteichoic acid (n=24), linked, N-acetyl-D-glucosamine + 0.0018061 Stearoyllipoteichoic acid (n=24), linked, D-alanine substituted + 0.0018061 Stearoyllipoteichoic acid (n=24), linked, glucose substituted + 0.0018061 minor teichoic acid (acetylgalactosamine glucose phosphate, n=30) + 0.0079397 5,6,7,8-Tetrahydrofolate + 0.0079397 Thiamine diphosphate + 0.18684 L-threonine + 0.054496 L-tryptophan + 0.11104 L-tyrosine + 0.0018061 Undecaprenyl diphosphate + 0.001806 UDP-D-glucuronate + 0.028225 UTP + 0.30772 L-valine + 0.0079397 Zinc => 0.0072242 Peptidoglycan polymer (n-1 subunits) + 41.257 ADP + 0.0079397 apoprotein + Produced biomass + 0.0079397 Cobinamide + 0.0079397 5,6-Dimethylbenzimidazole + 45.354 Water + 41.2491 hydrogenphosphate + 0.18489 Diphosphate